Lactobacillus plantarum strain DSM 2601 (Tjmoutinho/Lactobacillus): Histidine metabolism
Organism: Lactiplantibacillus plantarum
15 reactions and 15 genes.
The model file names no subsystems; reactions are grouped by the subsystem or pathway that their identifiers have in BiGG, VMH, KEGG or MetaCyc, so a group may be only a fragment of its pathway.

reaction | equation | compartment | EC | gene rule | PMID
rxn02320_c: 5-Amino-2-oxopentanoate:2-oxoglutarate aminotransferase | 2-Oxoglutarate + L-histidinol-phosphate <=> L-Glutamate + imidazole acetol-phosphate | cytosol | 2.6.1.9 | 1590_._345_._peg_._1287 | -
rxn01639_c: N-Formimino-L-glutamate formiminohydrolase | L-Glutamate + Formamide => H2O + N-Formimino-L-glutamate | cytosol | 3.5.3.8 | 1590_._345_._peg_._1415 | -
rxn01641_c: 5-Formiminotetrahydrofolate:L-glutamate N-formiminotransferase | L-Glutamate + 5-Formiminotetrahydrofolate <=> Tetrahydrofolate + N-Formimino-L-glutamate | cytosol | 2.1.2.5 | 1590_._345_._peg_._152 | -
rxn00789_c: 1-(5-phospho-D-ribosyl)-ATP:diphosphate phospho-alpha-D-ribosyl-transferase | ATP + PRPP => PPi + H+ + Phosphoribosyl-ATP | cytosol | 2.4.2.17 | 1590_._345_._peg_._1296 | -
rxn02834_c: Phosphoribosyl-ATP pyrophosphohydrolase | H2O + Phosphoribosyl-ATP => PPi + 2 H+ + Phosphoribosyl-AMP | cytosol | 3.6.1.31 | 1590_._345_._peg_._1288 and 1590_._345_._peg_._1289 | -
rxn02835_c: 1-(5-phospho-D-ribosyl)-AMP 1,6-hydrolase | H2O + Phosphoribosyl-AMP <=> phosphoribosylformiminoaicar-phosphate | cytosol | 3.5.4.19 | 1590_._345_._peg_._1288 and 1590_._345_._peg_._1289 | -
rxn03175_c: N-(5'-Phospho-D-ribosylformimino)-5-amino-1- (5''-phospho-D-ribosyl)-4-imidazolecarboxamide ketol-isomerase | H+ + phosphoribosylformiminoaicar-phosphate <=> phosphoribulosylformimino-AICAR-phosphate | cytosol | 5.3.1.16 | 1590_._345_._peg_._1291 | -
rxn03135_c: Imidazole-glycerol-3-phosphate synthase | L-Glutamine + phosphoribulosylformimino-AICAR-phosphate => L-Glutamate + 2 H+ + D-erythro-imidazol-glycerol-phosphate + AICAR | cytosol | 2.4.2.-, 4.1.3.-, 4.3.2.10 | 1590_._345_._peg_._1290 | -
rxn02473_c: D-erythro-1-(Imidazol-4-yl)glycerol 3-phosphate hydro-lyase | D-erythro-imidazol-glycerol-phosphate => H2O + imidazole acetol-phosphate | cytosol | 4.2.1.19 | 1590_._345_._peg_._1293 or 1590_._345_._peg_._2402 | -
rxn02160_c: L-Histidinol-phosphate phosphohydrolase | H2O + L-histidinol-phosphate => Phosphate + L-Histidinol | cytosol | 3.1.3.15 | 1590_._345_._peg_._1297 | -
rxn02159_c: L-Histidinol:NAD+ oxidoreductase | NAD + L-Histidinol <=> NADH + H+ + L-Histidinal | cytosol | 1.1.1.23 | 1590_._345_._peg_._1294 or 1590_._345_._peg_._1294 | -
rxn00863_c: L-Histidinal:NAD+ oxidoreductase | H2O + NAD + L-Histidinal => NADH + 2 H+ + L-Histidine | cytosol | 1.1.1.23 | 1590_._345_._peg_._1294 or 1590_._345_._peg_._1294 | -
rxn02353_c: beta-Alanyl-N(pai)-methyl-L-histidine hydrolase | H2O + Anserine <=> beta-Alanine + 1-Methylhistidine | cytosol | 3.4.13.20, 3.4.13.5 | 1590_._345_._peg_._1086 | -
rxn00376_c: N-Formyl-L-aspartate amidohydrolase | H2O + N-Formyl-L-aspartate <=> L-Aspartate + Formate | cytosol | 3.5.1.15, 3.5.1.8 | 1590_._345_._peg_._1332 | -
rxn02853_c: Imidazole acetaldehyde:NAD+ oxidoreductase | H2O + NAD + Imidazole acetaldehyde => NADH + 2 H+ + 4-Imidazoleacetate | cytosol | 1.2.1.3 | 1590_._345_._peg_._2963 | -

Genes: 1590_._345_._peg_._1287, 1590_._345_._peg_._1296, 1590_._345_._peg_._1297, 1590_._345_._peg_._1294, 1590_._345_._peg_._1288, 1590_._345_._peg_._1289, 1590_._345_._peg_._1086, 1590_._345_._peg_._1291, 1590_._345_._peg_._1332, 1590_._345_._peg_._1290, 1590_._345_._peg_._2963, 1590_._345_._peg_._1415, 1590_._345_._peg_._1293, 1590_._345_._peg_._2402, 1590_._345_._peg_._152